AGORA2 Salmonella enterica subsp enterica serovar Enteritidis str CVM 56 3991: Reactions with no subsystem
Organism: Salmonella enterica subsp enterica serovar Enteritidis str CVM 56 3991
31 reactions and 18 genes.

1. ATP synthase (four protons for one ATP), periplasmatic
   ADP [cytosol] + 4 H+ [periplasm] + phosphate [cytosol] → ATP [cytosol] + H2O [cytosol] + 3 H+ [cytosol]

2. cytochrome oxidase bd (ubiquinol-8: 2 protons), periplasmatic
   2 H+ [cytosol] + 0.5 O2 [cytosol] + Ubiquinol-8 [cytosol] → H2O [cytosol] + 2 H+ [periplasm] + Ubiquinone-8 [cytosol]

3. formate dehydrogenase (quinone-8: 2 protons), periplasmatic
   Formate [cytosol] + 3 H+ [cytosol] + Ubiquinone-8 [cytosol] → CO2 [cytosol] + 2 H+ [periplasm] + Ubiquinol-8 [cytosol]

4. frdo, EC 1.18.1.2
   Reduced ferredoxin + NADP+ → Oxidized ferredoxin + H+ + NADPH  (cytosol)
   Genes: SEEE3991_RS32295

5. hydrogenase (ubiquinone-8: 2 protons), periplasmatic
   Hydrogen [cytosol] + 2 H+ [cytosol] + Ubiquinone-8 [cytosol] → 2 H+ [periplasm] + Ubiquinol-8 [cytosol]

6. NADH dehydrogenase (ubiquinone-8 ), EC 1.6.5.3
   H+ + NADH + Ubiquinone-8 → NAD+ + Ubiquinol-8  (cytosol)
   Genes: SEEE3991_RS40145

7. NADH dehydrogenase (ubiquinone-8 & 3.5 protons), periplasmatic
   4.5 H+ [cytosol] + NADH [cytosol] + Ubiquinone-8 [cytosol] → 3.5 H+ [periplasm] + NAD+ [cytosol] + Ubiquinol-8 [cytosol]

8. Nitrate reductase (Ubiquinol-8), periplasmatic
   2 H+ [cytosol] + Nitrate [cytosol] + Ubiquinol-8 [cytosol] → H2O [cytosol] + 2 H+ [periplasm] + Nitrite [cytosol] + Ubiquinone-8 [cytosol]

9. nitrite Reductase (NADH), EC 1.7.1.15
   5 H+ + 3 NADH + Nitrite → 2 H2O + 3 NAD+ + Ammonium  (cytosol)
   Genes: 925128.3.86_51.peg or 925128.3.87_50.peg

10. Nitrite reductase (NADP), EC 1.7.1.4
   5 H+ + 3 NADPH + Nitrite → 2 H2O + 3 NADP+ + Ammonium  (cytosol)
   Genes: 925128.3.86_51.peg or 925128.3.87_50.peg

11. Cytochrome c nitrite reductase, EC 1.7.2.2
   6 Ferricytochrome c + 2 H2O + Ammonium ⇌ 6 Ferrocytochrome C + 8 H+ + Nitrite  (cytosol)
   Genes: SEEE3991_RS27085

12. Respiratory nitrate reductase, periplasmic (Ubiquinol), periplasmatic
   Nitrate [periplasm] + Ubiquinol-8 [cytosol] → H2O [periplasm] + Nitrite [periplasm] + Ubiquinone-8 [cytosol]

13. Ammonia-forming cytochrome c nitrite reductase, periplasmic (Menaquinol), periplasmatic
   2 H+ [periplasm] + 3 Menaquinol 8 [cytosol] + Nitrite [periplasm] → 2 H2O [periplasm] + 3 Menaquinone 8 [cytosol] + Ammonium [periplasm]

14. Hydrogenase (menaquinone8: 2 protons), periplasmatic
   Hydrogen [cytosol] + 2 H+ [cytosol] + Menaquinone 8 [cytosol] → 2 H+ [periplasm] + Menaquinol 8 [cytosol]

15. Cytochrome oxidase, proton pump (Menaquinol), periplasmatic
   4 H+ [cytosol] + Menaquinol 8 [cytosol] + 0.5 O2 [cytosol] → H2O [cytosol] + 4 H+ [periplasm] + Menaquinone 8 [cytosol]

16. NADH dehydrogenase (menaquinone-8 & 0 protons), EC 1.6.5.3
   H+ + Menaquinone 8 + NADH → Menaquinol 8 + NAD+  (cytosol)
   Genes: SEEE3991_RS40145

17. cytochrome oxidase bd (menaquinol-8: 2 protons), periplasmatic
   2 H+ [cytosol] + Menaquinol 8 [cytosol] + 0.5 O2 [cytosol] → H2O [cytosol] + 2 H+ [periplasm] + Menaquinone 8 [cytosol]

18. bio1
   0.0030965 10-Formyltetrahydrofolate + 0.0030965 2-Demethylmenaquinone 8 + 0.0030965 5-Methyltetrahydrofolate + 0.0030965 acyl carrier protein + 0.025011 Peptidoglycan polymer (n subunits) + 0.0030965 Adenosylcobalamin + 0.42793 L-alanine + 0.0030965 S-Adenosyl-L-methionine + 0.2467 L-arginine + 0.20083 L-asparagine + 0.20083 L-aspartate + 40.1102 ATP + 0.0030965 calcium(2+) + 0.0030965 Chloride + 0.010648 cardiolipin (tetraoctadecanoyl, n-C18:0) + 0.010648 cardiolipin (14-methyl-hexadecanoyl, anteiso-C17) + 0.010648 cardiolipin (15-methyl-hexadecanoyl, iso-C17) + 0.0030965 CoA + 0.0030965 Co2+ + 0.025011 core oligosaccharide lipid A + 0.084104 CTP + 0.0030965 Cu2+ + 0.076147 L-cysteine + 0.015348 dATP + 0.016693 dCTP + 0.016693 dGTP + DNA replication + 0.02504 dTDP-L-rhamnose + 0.015348 dTTP + 0.0030965 FAD + 0.0030965 Fe2+ + 0.0030965 Fe3+ + 0.21909 L-glutamine + 0.21909 L-glutamate + 0.50987 Glycine + 0.0030965 Reduced glutathione + 0.13541 GTP + 35.5403 H2O + 0.079264 L-histidine + 0.2418 L-isoleucine + 0.0030965 potassium + 0.02504 KDO(2)-lipid IV(A) with laurate + 0.37539 L-leucine + 0.28544 L-lysine + 0.1278 L-methionine + 0.0030965 magnesium + 0.0030965 Mn2+ + 0.0030965 Menaquinone 8 + 0.0030965 NAD+ + 0.0030965 NADP+ + 0.010648 phosphatidylethanolamine (dioctadecanoyl, n-C18:0) + 0.010648 Phosphatidylethanolamine (14-methyl-hexadecanoyl, anteiso-C17) + 0.010648 Phosphatidylethanolamine (15-methyl-hexadecanoyl, iso-C17) + 0.010648 Phosphatidylglycerol (dioctadecanoyl, n-C18:0) + 0.010648 Phosphatidylglycerol (14-methyl-hexadecanoyl, anteiso-C17) + 0.010648 Phosphatidylglycerol (15-methyl-hexadecanoyl, iso-C17) + 0.15452 L-phenylalanine + 0.0030965 Protoheme + 0.18435 L-proline + Protein biosynthesis + 0.0030965 Putrescine + 0.0030965 Pyridoxal 5-phosphate + 0.0030965 Ubiquinone-8 + 0.0030965 Riboflavin + RNA transcription + 0.17946 L-serine + 0.0030965 Siroheme + 0.0030965 sulfate + 0.0030965 Spermidine + 0.0030965 5,6,7,8-Tetrahydrofolate + 0.0030965 Thiamine diphosphate + 0.21107 L-threonine + 0.047202 L-tryptophan + 0.12068 L-tyrosine + 0.025011 Undecaprenyl diphosphate + 0.090832 UTP + 0.35223 L-valine + 0.0030965 Zinc → 0.025011 Peptidoglycan polymer (n-1 subunits) + 40 ADP + 0.0030965 apoprotein + Produced biomass + 0.0030965 Cobinamide + 0.0030965 5,6-Dimethylbenzimidazole + 40 H+ + 39.9969 phosphate + 0.4846 Diphosphate  (cytosol)

19. Dimethyl sulfoxide reductase (Menaquinol 8), EC 1.8.5.3
   Dimethyl sulfoxide + Menaquinol 8 → Dimethyl sulfide + H2O + Menaquinone 8  (cytosol)
   Genes: (SEEE3991_RS26930 or SEEE3991_RS45915 or SEEE3991_RS36045) and (SEEE3991_RS45910 or SEEE3991_RS26935) and (SEEE3991_RS45905 or SEEE3991_RS36055)

20. Dimethyl sulfoxide reductase (Menaquinol), periplasmatic
   Dimethyl sulfoxide [periplasm] + Menaquinol 8 [cytosol] → Dimethyl sulfide [periplasm] + H2O [periplasm] + Menaquinone 8 [cytosol]

21. Nitrate reductase (Menaquinol-8), periplasmatic
   2 H+ [cytosol] + Menaquinol 8 [cytosol] + Nitrate [cytosol] → H2O [cytosol] + 2 H+ [periplasm] + Menaquinone 8 [cytosol] + Nitrite [cytosol]

22. Respiratory nitrate reductase, periplasmic (Menaquinol), periplasmatic
   Menaquinol 8 [cytosol] + Nitrate [periplasm] → H2O [periplasm] + Menaquinone 8 [cytosol] + Nitrite [periplasm]

23. Ammonia-forming cytochrome c nitrite reductase, periplasmic (Ubiquinol), periplasmatic
   2 H+ [periplasm] + Nitrite [periplasm] + 3 Ubiquinol-8 [cytosol] → 2 H2O [periplasm] + Ammonium [periplasm] + 3 Ubiquinone-8 [cytosol]

24. Trimethylamine N-oxide reductase (menaquinol 8), EC 1.6.6.9
   H+ + Menaquinol 8 + Trimethylamine N-oxide → H2O + Menaquinone 8 + trimethylamine  (cytosol)
   Genes: (SEEE3991_RS26930 or SEEE3991_RS36045 or SEEE3991_RS45915) and (SEEE3991_RS45910 or SEEE3991_RS26935) and (SEEE3991_RS36055 or SEEE3991_RS45905)

25. Trimethylamine N-oxide reductase menaquinol 8 (extracellular) irreversible, periplasmatic
   H+ [periplasm] + Menaquinol 8 [cytosol] + Trimethylamine N-oxide [periplasm] → H2O [periplasm] + Menaquinone 8 [cytosol] + trimethylamine [periplasm]

26. Trimethylamine N-oxide reductase demethylmenaquinol 8 (extracellular), periplasmatic
   2-Demethylmenaquinol 8 [cytosol] + H+ [periplasm] + Trimethylamine N-oxide [periplasm] ⇌ 2-Demethylmenaquinone 8 [cytosol] + H2O [periplasm] + trimethylamine [periplasm]

27. Hydrogenase (Demethylmenaquinone-8: 2 protons), EC 1.12.99.6
   2-Demethylmenaquinone 8 + Hydrogen → 2-Demethylmenaquinol 8  (cytosol)
   Genes: (SEEE3991_RS34230 or SEEE3991_RS44965 or SEEE3991_RS24035) and (SEEE3991_RS30430 or SEEE3991_RS44970 or SEEE3991_RS34235)

28. Dimethyl sulfoxide reductase (Demethylmenaquinol 8), EC 1.8.5.3
   2-Demethylmenaquinol 8 + Dimethyl sulfoxide → 2-Demethylmenaquinone 8 + Dimethyl sulfide + H2O  (cytosol)
   Genes: (SEEE3991_RS26935 or SEEE3991_RS45910) and (SEEE3991_RS26930 or SEEE3991_RS36045 or SEEE3991_RS45915) and (SEEE3991_RS45905 or SEEE3991_RS36055)

29. NADH dehydrogenase (demethylmenaquinone-8 & 0 protons), EC 1.6.5.3
   2-Demethylmenaquinone 8 + H+ + NADH → 2-Demethylmenaquinol 8 + NAD+  (cytosol)
   Genes: SEEE3991_RS40145

30. Dimethyl sulfoxide reductase (2-demethylmenaquinone), periplasmatic
   2-Demethylmenaquinol 8 [cytosol] + Dimethyl sulfoxide [periplasm] → 2-Demethylmenaquinone 8 [cytosol] + Dimethyl sulfide [periplasm] + H2O [periplasm]

31. Trimethylamine N-oxide reductase (demethylmenaquinol 8), EC 1.6.6.9
   2-Demethylmenaquinol 8 + H+ + Trimethylamine N-oxide → 2-Demethylmenaquinone 8 + H2O + trimethylamine  (cytosol)
   Genes: (SEEE3991_RS36055 or SEEE3991_RS45905) and (SEEE3991_RS26930 or SEEE3991_RS45915 or SEEE3991_RS36045) and (SEEE3991_RS26935 or SEEE3991_RS45910)

Genes: SEEE3991_RS26930, SEEE3991_RS45915, SEEE3991_RS36045, SEEE3991_RS45910, SEEE3991_RS26935, SEEE3991_RS45905, SEEE3991_RS36055, SEEE3991_RS32295, SEEE3991_RS34230, SEEE3991_RS44965, SEEE3991_RS24035, SEEE3991_RS30430, SEEE3991_RS44970, SEEE3991_RS34235, SEEE3991_RS40145, 925128.3.86_51.peg, 925128.3.87_50.peg, SEEE3991_RS27085